One subsystem of L_lactis_3A (DriesClose/Validation-PaRMMoSaHN), a genome-scale metabolic model of an organism or community that the file does not name: 3 reactions and 2 genes.

1. ATP:2-amino-4-hydroxy-6-hydroxymethyl-7,8-dihydropteridine 6'-pyrophosphotransferase, EC 2.7.6.3
   ATP + 6-hydroxymethyl dihydropterin => H+ + AMP + 2-Amino-4-hydroxy-6-hydroxymethyl-7-8-dihydropteridinediphosphate  (cytosol)
   Genes: EABAIN_06155

2. 2-amino-4-hydroxy-6-hydroxymethyldihydropteridine diphosphokinase, EC 2.7.6.3
   ATP + 2-amino-6-[1-hydroxyethyl]-7-methyl-7,8-dihydropterin => 2 H+ + AMP + [1-(2-amino-7-methyl-4-oxo-7,8-dihydro-3H-pteridin-6-yl)]ethyl diphosphate  (cytosol)
   Genes: EABAIN_06155

3. 7,8-dihydropterin-6-yl-methyl-4-(?-D-ribofuranosyl)aminobenzene 5'-phosphate synthase, EC 2.5.1.105
   [1-(2-amino-7-methyl-4-oxo-7,8-dihydro-3H-pteridin-6-yl)]ethyl diphosphate + (1S)-1-(4-aminophenyl)-1,4-anhydro-5-O-phosphonato-D-ribitol => PPi + [1-(2-amino-7-methyl-4-oxo-7,8-dihydro-3H-pteridin-6-yl)]ethyl-4-(beta-D-ribofuranosyl)aminobenzene 5'-phosphate  (cytosol)
   Genes: EABAIN_02180

Genes: EABAIN_06155, EABAIN_02180

Subsystem: tetrahydromethanopterin biosynthesis